AGORA 1.03 Methanomassiliicoccus luminyensis B10: Tyrosine metabolism
Organism: Methanomassiliicoccus luminyensis B10
3 reactions and 7 genes.

1. prephenate dehydrogenase, EC 1.3.1.12
   NAD+ + Prephenate -> 3-(4-hydroxyphenyl)pyruvate + CO2 + NADH  (cytosol)
   Genes: g.223963.CDS.21

2. Tyrosine Transaminase, EC 2.6.1.1, 2.6.1.5, 2.6.1.57
   2-Oxoglutarate + L-tyrosine <-> 3-(4-hydroxyphenyl)pyruvate + L-glutamate(1-)  (cytosol)
   Genes: (g.223963.CDS.1618 or g.223963.CDS.1000 or g.223963.CDS.1985 or g.223963.CDS.1730 or g.223963.CDS.1914) or (g.223963.CDS.843 and unknown gene)

3. PrephenateNADP+ oxidoreductase(decarboxylating), EC 1.3.1.13
   NADP+ + Prephenate -> 3-(4-hydroxyphenyl)pyruvate + CO2 + NADPH  (cytosol)
   Genes: g.223963.CDS.21